One subsystem of blankName (saracardoso/Metabolic_Models), a genome-scale metabolic model of Homo sapiens: 4034 reactions and 586 genes (part 11 of 22).

1581. MAR00017
   SMCFA-blood-pool => 0.125 butyrate + 0.125 decanoic acid + 0.125 heptylic acid + 0.125 hexanoic acid + 0.125 nonanoic acid + 0.125 octanoic acid + 0.125 undecylic acid + 0.125 valeric acid  (extracellular) Closed in the default model.

1582. MAR00179
   decanoic acid [extracellular] => decanoic acid [cytosol]
   Genes: SLC27A6 or FABP3 or SLC27A1 or CD36 or SLC27A3 or FABP2 or FABP1 or FABP7 or FABP5 or SLC27A4 or FABP6 or FABP4 or FABP12 or FABP9
   Evidence: PMID 12856180, 12883891, 11023036, 1554704, 18021224, 4553030, 793184, 8725559, 8781017, 12739169 Closed in the default model.

1583. ATP-Binding Cassette (ABC) Tcdb:3.A.1.211.1, EC 1.3.1.27
   ATP [cytosol] + decanoic acid [cytosol] + H2O [cytosol] => ADP [cytosol] + decanoic acid [extracellular] + H+ [cytosol] + Pi [cytosol]
   Genes: ABCA1
   Evidence: PMID 16858612
   MetaNetX MNXR105498

1584. MAR00170
   heptylic acid [extracellular] => heptylic acid [cytosol]
   Genes: SLC27A6 or FABP3 or SLC27A1 or CD36 or SLC27A3 or FABP2 or FABP1 or FABP7 or FABP5 or SLC27A4 or FABP6 or FABP4 or FABP12 or FABP9 Closed in the default model.

1585. MAR00167
   hexanoic acid [extracellular] <=> hexanoic acid [cytosol]
   Genes: SLC27A6 or FABP3 or SLC27A1 or CD36 or SLC27A3 or FABP2 or FABP1 or FABP7 or FABP5 or SLC27A4 or FABP6 or FABP4 or FABP12 or FABP9

1586. MAR00176
   nonanoic acid [extracellular] <=> nonanoic acid [cytosol]
   Genes: SLC27A6 or FABP3 or SLC27A1 or CD36 or SLC27A3 or FABP2 or FABP1 or FABP7 or FABP5 or SLC27A4 or FABP6 or FABP4 or FABP12 or FABP9

1587. MAR00173
   octanoic acid [extracellular] <=> octanoic acid [cytosol]
   Genes: SLC27A6 or FABP3 or SLC27A1 or CD36 or SLC27A3 or FABP2 or FABP1 or FABP7 or FABP5 or SLC27A4 or FABP6 or FABP4 or FABP12 or FABP9

1588. MAR00183
   undecylic acid [extracellular] => undecylic acid [cytosol]
   Genes: SLC27A6 or FABP3 or SLC27A1 or CD36 or SLC27A3 or FABP2 or FABP1 or FABP7 or FABP5 or SLC27A4 or FABP6 or FABP4 or FABP12 or FABP9 Closed in the default model.

1589. MAR00164
   valeric acid [extracellular] <=> valeric acid [cytosol]
   Genes: SLC27A6 or FABP3 or SLC27A1 or CD36 or SLC27A3 or FABP2 or FABP1 or FABP7 or FABP5 or SLC27A4 or FABP6 or FABP4 or FABP12 or FABP9

1590. MAR00440
   phytanic acid [extracellular] => phytanic acid [cytosol]

1591. MAR03478
   phytanic acid [cytosol] => phytanic acid [peroxisome]

1592. MAR00470
   ATP [cytosol] + bile-PC pool [cytosol] + H2O [cytosol] => ADP [cytosol] + bile-PC pool [extracellular] + H+ [cytosol] + Pi [cytosol]
   Genes: ABCB4
   Evidence: PMID 12663868, 16622704, 17404808
   MetaNetX MNXR102419

1593. MAR00770
   glucosylceramide pool [cytosol] <=> glucosylceramide pool [extracellular]
   Genes: GLTP

1594. Endocytosis of Glucosylceramide
   ATP [Golgi apparatus] + glucosylceramide pool [extracellular] + H2O [Golgi apparatus] => ADP [Golgi apparatus] + glucosylceramide pool [Golgi apparatus] + H+ [Golgi apparatus] + Pi [Golgi apparatus] Closed in the default model.

1595. MAR08146
   glucosylceramide pool [cytosol] <=> glucosylceramide pool [Golgi apparatus]
   Genes: CERT1
   MetaNetX MNXR96646

1596. Vesicle Transport of Glucosylceramide from Golgi to Extracellular
   glucosylceramide pool [Golgi apparatus] => glucosylceramide pool [extracellular] Closed in the default model.

1597. Endocytosis of Glucosylceramide
   ATP [lysosome] + glucosylceramide pool [extracellular] + H2O [lysosome] => ADP [lysosome] + glucosylceramide pool [lysosome] + H+ [lysosome] + Pi [lysosome] Closed in the default model.

1598. MAR00782
   sphingosine-1-phosphate [cytosol] <=> sphingosine-1-phosphate [extracellular]
   MetaNetX MNXR100152

1599. MAR03858
   D-lactate [extracellular] + H+ [extracellular] => D-lactate [cytosol] + H+ [cytosol]
   Genes: SLC16A8 or SLC16A6 or SLC16A7 or SLC16A3 or SLC16A1 or SLC16A4 or SLC16A5

1600. MAR08513
   D-lactate [cytosol] + H+ [cytosol] => D-lactate [mitochondria] + H+ [mitochondria]
   Genes: SLC16A1
   MetaNetX MNXR97503 Closed in the default model.

1601. MAR03959
   O2- [cytosol] => O2- [extracellular]
   MetaNetX MNXR102089 Closed in the default model.

1602. MAR03964
   ATP + H2O => ADP + H+ + Pi  (cytosol)
   Rhea 13066, 13065; KEGG R00086 Closed in the default model.

1603. MAR04062
   pyridoxal [cytosol] <=> pyridoxal [extracellular]
   Evidence: PMID 14977409, 4469603
   Rhea 28465, 28462; MetaNetX MNXR103370

1604. MAR04063
   pyridoxal-phosphate [cytosol] <=> pyridoxal-phosphate [extracellular]
   Evidence: PMID 14977409
   MetaNetX MNXR103359

1605. MAR04249
   xanthurenate [cytosol] <=> xanthurenate [extracellular]
   Evidence: PMID 18124509, 6027578
   MetaNetX MNXR105432

1606. MAR04432
   methylimidazoleacetic acid [cytosol] <=> methylimidazoleacetic acid [extracellular]
   MetaNetX MNXR94920

1607. MAR04847
   adenine [cytosol] <=> adenine [extracellular]
   Genes: SLC29A2
   Evidence: PMID 12838422, 168203, 3728675, 8438778, 12006583, 14747464, 16595656, 17187757, 17279066, 6778226, 7479738, 7419607, 1260500
   MetaNetX MNXR95445

1608. MAR04848
   hypoxanthine [cytosol] <=> hypoxanthine [extracellular]
   Genes: SLC29A2
   Evidence: PMID 12838422, 168203, 3728675, 8438778, 12006583, 14747464, 16595656, 17187757, 17279066, 6778226, 7479738, 7419607, 1260500
   MetaNetX MNXR100749

1609. MAR04873
   NH3 [cytosol] => NH3 [extracellular]
   Genes: RHAG
   Evidence: PMID 3888072
   MetaNetX MNXR101951 Closed in the default model.

1610. MAR04882
   uracil [cytosol] <=> uracil [extracellular]
   Genes: SLC29A2
   Evidence: PMID 12838422, 168203, 3728675, 8438778, 12006583, 14747464, 16595656, 17187757, 17279066, 6778226, 7479738, 7419607, 1260500
   Rhea 27320, 27318; MetaNetX MNXR105147

1611. MAR04885
   H2O [cytosol] => H2O [extracellular]
   Genes: AQP6 or SLC5A1 or AQP8 or AQP10 or AQP5 or AQP7 or AQP3 or AQP2 or AQP4 or AQP1 or AQP7B
   Evidence: PMID 3888072, 4684694
   Rhea 29670, 29667; MetaNetX MNXR98641 Closed in the default model.

1612. MAR04896
   O2 [cytosol] <=> O2 [extracellular]
   MetaNetX MNXR102090

1613. MAR04910
   3 Na+ [extracellular] + Pi [extracellular] => 3 Na+ [cytosol] + Pi [cytosol]
   Genes: SLC17A2 or SLC17A3 or SLC17A1 or SLC34A1 or SLC17A4 or SLC34A2
   Evidence: PMID 12750889, 12759754, 12806205, 12811560
   MetaNetX MNXR102874 Closed in the default model.

1614. MAR04911
   3 Na+ [extracellular] + 2 Pi [extracellular] => 3 Na+ [cytosol] + 2 Pi [cytosol]
   Genes: SLC20A1 or SLC20A2
   MetaNetX MNXR102875

1615. MAR04912
   2 Na+ [extracellular] + Pi [extracellular] => 2 Na+ [cytosol] + Pi [cytosol]
   Genes: SLC20A1 or SLC20A2 or SLC34A3
   MetaNetX MNXR102876

1616. MAR04919
   CO2 [cytosol] => CO2 [extracellular]
   Evidence: PMID 3888072, 911815
   MetaNetX MNXR96810 Closed in the default model.

1617. MAR04938
   3 Na+ [extracellular] + succinate [extracellular] => 3 Na+ [cytosol] + succinate [cytosol]
   Genes: SLC13A3
   Evidence: PMID 12739168, 12915942
   MetaNetX MNXR104625 Closed in the default model.

1618. MAR04939
   2 Na+ [extracellular] + succinate [extracellular] => 2 Na+ [cytosol] + succinate [cytosol]
   Genes: SLC13A2
   MetaNetX MNXR104624 Closed in the default model.

1619. MAR04947
   UTP [cytosol] => UTP [extracellular]
   Evidence: PMID 179827, 9305892
   MetaNetX MNXR105176 Closed in the default model.

1620. MAR04948
   acetaldehyde [cytosol] <=> acetaldehyde [extracellular]
   MetaNetX MNXR95212

1621. MAR04949
   urea [cytosol] <=> urea [extracellular]
   Genes: AQP9 or SLC14A2 or SLC14A1
   Evidence: PMID 10505683, 10747366, 11546670, 12571750, 12856182, 8514890, 9124577
   Rhea 32802, 32799; MetaNetX MNXR105156

1622. MAR04969
   nicotinamide [cytosol] <=> nicotinamide [extracellular]
   Evidence: PMID 17928533
   MetaNetX MNXR101918

1623. MAR04980
   thymine [cytosol] => thymine [extracellular]
   Genes: SLC29A2
   Evidence: PMID 12838422, 168203, 3728675, 8438778, 12006583, 14747464, 16595656, 17187757, 17279066, 6778226, 7479738, 7419607, 1260500
   MetaNetX MNXR104853 Closed in the default model.

1624. MAR04985
   guanine [cytosol] => guanine [extracellular]
   Genes: SLC29A2
   Evidence: PMID 12838422, 168203, 3728675, 8438778, 12006583, 14747464, 16595656, 17187757, 17279066, 6778226, 7479738, 7419607, 1260500
   MetaNetX MNXR100465 Closed in the default model.

1625. MAR04990
   H2S [cytosol] <=> H2S [extracellular]
   MetaNetX MNXR105404

1626. MAR04993
   pyridoxine [cytosol] <=> pyridoxine [extracellular]
   Evidence: PMID 14977409
   Rhea 28473, 28470; MetaNetX MNXR103364

1627. MAR04994
   spermidine [cytosol] <=> spermidine [extracellular]
   Genes: SLC22A1
   Evidence: PMID 1526979
   Rhea 35042, 35039; MetaNetX MNXR104495

1628. MAR04996
   glucosamine [extracellular] => glucosamine [cytosol]
   Genes: SLC2A1 or SLC2A2 or SLC2A4
   Evidence: PMID 12750891
   MetaNetX MNXR100035

1629. MAR05000
   ethanol [cytosol] <=> ethanol [extracellular]
   Rhea 35270, 35267; MetaNetX MNXR97980

1630. MAR05002
   ribitol [cytosol] <=> ribitol [extracellular]
   Evidence: PMID 15234337
   MetaNetX MNXR103438

1631. MAR05005
   bilirubin [extracellular] + Na+ [extracellular] => bilirubin [cytosol] + Na+ [cytosol]
   Genes: CP
   Evidence: PMID 11023036, 1554704, 18021224, 4553030, 8725559
   MetaNetX MNXR105407 Closed in the default model.

1632. MAR05009
   NO [cytosol] <=> NO [extracellular]
   MetaNetX MNXR101998

1633. MAR05010
   pyridoxamine [cytosol] <=> pyridoxamine [extracellular]
   Evidence: PMID 14977409
   Rhea 28469, 28466; MetaNetX MNXR103358

1634. MAR05011
   methylglyoxal [cytosol] <=> methylglyoxal [extracellular]
   MetaNetX MNXR101755

1635. MAR05020
   D-3-amino-isobutanoate [cytosol] => D-3-amino-isobutanoate [extracellular]

1636. MAR05023
   NH4+ [cytosol] => NH4+ [extracellular]
   Genes: RHAG
   Rhea 28750, 28747; MetaNetX MNXR101951 Closed in the default model.

1637. MAR05198
   albumin [cytosol] => albumin [extracellular]
   Evidence: PMID 15843442, 2396980, 3578517, 9160046 Closed in the default model.

1638. MAR05197
   albumin [extracellular] => albumin [lysosome]
   Evidence: PMID 15843442, 2396980, 3578517, 9160046 Closed in the default model.

1639. MAR05200
   antichymotrypsin [cytosol] => antichymotrypsin [extracellular] Closed in the default model.

1640. MAR05199
   antichymotrypsin [extracellular] => antichymotrypsin [lysosome] Closed in the default model.

1641. MAR05202
   antitrypsin [cytosol] <=> antitrypsin [extracellular]
   Evidence: PMID 12023832, 15843442, 2396980, 3578517, 7544533, 9160046

1642. MAR05201
   antitrypsin [extracellular] => antitrypsin [lysosome]
   Evidence: PMID 12023832, 15843442, 2396980, 3578517, 7544533, 9160046 Closed in the default model.

1643. MAR05206
   apoA1 [cytosol] => apoA1 [extracellular]
   Evidence: PMID 15976321, 16680030
   MetaNetX MNXR105391 Closed in the default model.

1644. MAR05204
   apoA1 [extracellular] => apoA1 [lysosome]
   Evidence: PMID 12006608 Closed in the default model.

1645. MAR05213
   fibrinogen [cytosol] => fibrinogen [extracellular]
   Evidence: PMID 10766195, 11460506, 18676163, 2695254 Closed in the default model.

1646. MAR05212
   fibrinogen [extracellular] => fibrinogen [lysosome]
   Evidence: PMID 10766195, 11460506, 18676163, 2695254 Closed in the default model.

1647. MAR05215
   haptoglobin [cytosol] => haptoglobin [extracellular] Closed in the default model.

1648. MAR05214
   haptoglobin [extracellular] => haptoglobin [lysosome] Closed in the default model.

1649. MAR05216
   plasminogen [cytosol] => plasminogen [extracellular] Closed in the default model.

1650. MAR05217
   plasminogen [extracellular] => plasminogen [lysosome] Closed in the default model.

1651. MAR05219
   prothrombin [cytosol] => prothrombin [extracellular] Closed in the default model.

1652. MAR05218
   prothrombin [extracellular] => prothrombin [lysosome] Closed in the default model.

1653. MAR05221
   MAM00186c [cytosol] <=> MAM00186s [extracellular]

1654. MAR05220
   MAM00186s [extracellular] => MAM00186l [lysosome] Closed in the default model.

1655. MAR05231
   LPL [cytosol] => LPL [extracellular] Closed in the default model.

1656. MAR05232
   HDL remnant [extracellular] => HDL remnant [lysosome] Closed in the default model.

1657. MAR05236
   HDL [endoplasmic reticulum] => HDL [extracellular] Closed in the default model.

1658. MAR05237
   LDL remnant [extracellular] => LDL remnant [lysosome] Closed in the default model.

1659. MAR05240
   LDL [endoplasmic reticulum] => LDL [extracellular] Closed in the default model.

1660. MAR05246
   chylomicron remnant [extracellular] => chylomicron remnant [lysosome]
   Genes: LDLR

1661. MAR05295, EC 3.6.3.9
   ATP [cytosol] + H2O [cytosol] + K+ [extracellular] + Na+ [cytosol] => ADP [cytosol] + H+ [cytosol] + K+ [cytosol] + Na+ [extracellular] + Pi [cytosol]
   Genes: (ATP1B4 and FXYD2 and ATP1A1) or (ATP1A2 and ATP1B2 and FXYD2) or (ATP1A2 and ATP1B3 and FXYD2) or (ATP1B4 and ATP1A3 and FXYD2) or (ATP1A3 and FXYD2 and ATP1B1) or (ATP1A3 and ATP1B2 and FXYD2) or (ATP1B3 and ATP1A3 and FXYD2) or (ATP1B4 and ATP1A4 and FXYD2) or (ATP1A4 and FXYD2 and ATP1B1) or (ATP1B2 and ATP1A4 and FXYD2) or (ATP1B3 and ATP1A4 and FXYD2) or (FXYD2 and ATP1B1 and ATP1A1) or (ATP1B2 and FXYD2 and ATP1A1) or (ATP1B3 and FXYD2 and ATP1A1) or (ATP1A2 and ATP1B4 and FXYD2) or (ATP1A2 and FXYD2 and ATP1B1)
   Evidence: PMID 2835623, 6258180 Closed in the default model.

1662. MAR05296
   methanol [cytosol] <=> methanol [extracellular]
   Rhea 34874, 34871; MetaNetX MNXR101464

1663. MAR05303
   ATP [cytosol] <=> ATP [extracellular]
   Evidence: PMID 10913128, 11147574, 11557556, 12269403, 14613890, 15210701, 15958381, 17124168, 179827, 18697206, 3031070, 3244197, 9305892
   MetaNetX MNXR96140

1664. MAR05413
   H+ [extracellular] + Pi [extracellular] => H+ [cytosol] + Pi [cytosol]
   Genes: SLC20A1 or SLC20A2
   Rhea 29941, 29939; MetaNetX MNXR102872

1665. MAR05429
   ATP [cytosol] + H2O [cytosol] + 2 K+ [extracellular] + 3 Na+ [cytosol] => ADP [cytosol] + H+ [cytosol] + 2 K+ [cytosol] + 3 Na+ [extracellular] + Pi [cytosol]
   Genes: (ATP1B4 and FXYD2 and ATP1A1) or (ATP1A2 and ATP1B2 and FXYD2) or (ATP1A2 and ATP1B3 and FXYD2) or (ATP1B4 and ATP1A3 and FXYD2) or (ATP1A3 and FXYD2 and ATP1B1) or (ATP1A3 and ATP1B2 and FXYD2) or (ATP1B3 and ATP1A3 and FXYD2) or (ATP1B4 and ATP1A4 and FXYD2) or (ATP1A4 and FXYD2 and ATP1B1) or (ATP1B2 and ATP1A4 and FXYD2) or (ATP1B3 and ATP1A4 and FXYD2) or (FXYD2 and ATP1B1 and ATP1A1) or (ATP1B2 and FXYD2 and ATP1A1) or (ATP1B3 and FXYD2 and ATP1A1) or (ATP1A2 and ATP1B4 and FXYD2) or (ATP1A2 and FXYD2 and ATP1B1)
   MetaNetX MNXR102073 Closed in the default model.

1666. MAR05430
   H+ [cytosol] + Na+ [extracellular] => H+ [extracellular] + Na+ [cytosol]
   Genes: SLC9A3 or SLC9A1 or SLC9A2 or SLC9A5 or SLC9A4 or SLC9A9
   MetaNetX MNXR101803 Closed in the default model.

1667. MAR05433
   K+ [cytosol] => K+ [extracellular]
   Genes: (ABCC8 and KCNJ8) or (ABCC9 and KCNJ8) or (ABCC8 and KCNJ11) or (ABCC9 and KCNJ11)
   MetaNetX MNXR100950 Closed in the default model.

1668. MAR05435
   2 Na+ [extracellular] + taurolithocholate [extracellular] => 2 Na+ [cytosol] + taurolithocholate [cytosol]
   Genes: SLC10A1 or SLC10A2
   Evidence: PMID 11076396, 11819755, 17404808, 6384004
   MetaNetX MNXR105481 Closed in the default model.

1669. MAR05436
   glycolithocholate [extracellular] + 2 Na+ [extracellular] => glycolithocholate [cytosol] + 2 Na+ [cytosol]
   Genes: SLC10A1 or SLC10A2
   Evidence: PMID 11076396, 11819755, 17404808, 6384004
   MetaNetX MNXR105482 Closed in the default model.

1670. MAR05437
   2 Na+ [extracellular] + tauroursodeoxycholate [extracellular] => 2 Na+ [cytosol] + tauroursodeoxycholate [cytosol]
   Genes: SLC10A1 or SLC10A2
   Evidence: PMID 11076396, 11819755, 17404808, 6384004
   MetaNetX MNXR105483 Closed in the default model.

1671. MAR05438
   glycoursodeoxycholate [extracellular] + 2 Na+ [extracellular] => glycoursodeoxycholate [cytosol] + 2 Na+ [cytosol]
   Genes: SLC10A1 or SLC10A2
   Evidence: PMID 11076396, 11819755, 17404808, 6384004
   MetaNetX MNXR105484 Closed in the default model.

1672. MAR05440
   bilirubin [extracellular] => bilirubin [cytosol]
   Evidence: PMID 12883891, 12856180, 11023036, 1554704, 18021224, 4553030, 793184, 8725559, 8781017, 12739169
   MetaNetX MNXR96262 Closed in the default model.

1673. MAR05993
   citrate [extracellular] + H+ [extracellular] => citrate [cytosol] + H+ [cytosol]
   Rhea 32125, 32123; MetaNetX MNXR96746

1674. MAR05994
   citrate [extracellular] + Na+ [extracellular] => citrate [cytosol] + Na+ [cytosol]
   Genes: SLC13A2 or SLC13A5
   MetaNetX MNXR96748 Closed in the default model.

1675. MAR05995
   citrate [extracellular] + 2 Na+ [extracellular] => citrate [cytosol] + 2 Na+ [cytosol]
   Genes: SLC13A2
   MetaNetX MNXR96749 Closed in the default model.

1676. MAR05996
   citrate [extracellular] + 3 Na+ [extracellular] => citrate [cytosol] + 3 Na+ [cytosol]
   Genes: SLC7A6 or SLC13A3
   Evidence: PMID 12739168, 12915942 Closed in the default model.

1677. MAR05997
   citrate [extracellular] + 4 Na+ [extracellular] => citrate [cytosol] + 4 Na+ [cytosol]
   Genes: SLC13A5
   Evidence: PMID 12915942
   MetaNetX MNXR96751 Closed in the default model.

1678. MAR06057
   Na+ [extracellular] + Pi [extracellular] => Na+ [cytosol] + Pi [cytosol]
   Genes: SLC17A1
   Evidence: PMID 12811560
   MetaNetX MNXR102849 Closed in the default model.

1679. MAR06247
   prostaglandin F2alpha [extracellular] => prostaglandin F2alpha [cytosol]
   Genes: SLC22A2 or SLC22A3 or SLCO2A1 or SLC22A1
   Evidence: PMID 12883891, 12856180, 11023036, 1554704, 18021224, 4553030, 793184, 8725559, 8781017, 12739169
   Rhea 50989, 50988 Closed in the default model.

1680. MAR06266
   prostaglandin D2 [extracellular] => prostaglandin D2 [cytosol]
   Genes: SLCO2A1
   Evidence: PMID 12883891, 12856180, 11023036, 1554704, 18021224, 4553030, 793184, 8725559, 8781017, 12739169
   Rhea 50977, 50976; MetaNetX MNXR106245

1681. MAR06406
   ATP [cytosol] + H2O [cytosol] + lipoic acid [extracellular] + 2 Na+ [extracellular] => ADP [cytosol] + H+ [cytosol] + lipoic acid [cytosol] + 2 Na+ [cytosol] + Pi [cytosol]
   Genes: SLC5A6
   Evidence: PMID 16415531
   MetaNetX MNXR101093

1682. MAR06424
   alpha-tocotrienol [cytosol] <=> alpha-tocotrienol [extracellular]
   MetaNetX MNXR96147

1683. MAR06439
   gamma-tocotrienol [extracellular] => gamma-tocotrienol [cytosol]

1684. MAR06440
   gamma-tocotrienol [cytosol] => gamma-tocotrienol [endoplasmic reticulum] Closed in the default model.

1685. MAR06462
   gamma-tocopherol [cytosol] <=> gamma-tocopherol [extracellular]

1686. MAR06474
   alpha-tocopherol [cytosol] <=> alpha-tocopherol [extracellular]
   Genes: NPC1L1 and SCARB1
   MetaNetX MNXR96146

1687. MAR06512
   FAD [cytosol] <=> FAD [extracellular]
   Genes: MTREX or PHPT1 or MTMR1 or PLPP1 or TRNT1 or MTMR2 or SGPP1 or MTMR6 or PLPP2 or PLPP3 or SGPP2
   Evidence: PMID 14977409, 17466261
   MetaNetX MNXR99217

1688. MAR06516
   hydrogen-cyanide [cytosol] <=> hydrogen-cyanide [extracellular]
   MetaNetX MNXR96957

1689. MAR06628
   retinol [extracellular] => retinol [cytosol]
   Genes: (RBP1 and STRA6 and RBP4) or (RBP2 and STRA6 and RBP4)

1690. MAR06629
   retinol [cytosol] <=> retinol [endoplasmic reticulum]

1691. MAR07109
   benzo[a]pyrene [extracellular] => benzo[a]pyrene [cytosol] Closed in the default model.

1692. MAR07111
   naphthalene [extracellular] => naphthalene [cytosol] Closed in the default model.

1693. MAR07113
   aflatoxin B1 [extracellular] => aflatoxin B1 [cytosol] Closed in the default model.

1694. MAR07115
   trichloroethene [extracellular] => trichloroethene [cytosol] Closed in the default model.

1695. MAR07117
   bromobenzene [extracellular] => bromobenzene [cytosol] Closed in the default model.

1696. MAR07119
   7,12-dimethylbenz[a]anthracene [extracellular] => 7,12-dimethylbenz[a]anthracene [cytosol] Closed in the default model.

1697. MAR07121
   4-(n-nitrosomethylamino)-1-(3-pyridyl)-1-butanone [extracellular] => 4-(n-nitrosomethylamino)-1-(3-pyridyl)-1-butanone [cytosol]

1698. MAR07123
   1-nitronaphthalene [extracellular] => 1-nitronaphthalene [cytosol] Closed in the default model.

1699. MAR07125
   1,1-dichloroethylene [extracellular] => 1,1-dichloroethylene [cytosol] Closed in the default model.

1700. MAR07127
   1,2-dibromoethane [extracellular] => 1,2-dibromoethane [cytosol] Closed in the default model.

1701. MAR07223
   heparan sulfate proteoglycan [Golgi apparatus] => heparan sulfate proteoglycan [extracellular]
   MetaNetX MNXR100739

1702. MAR07224
   heparan sulfate proteoglycan [extracellular] => heparan sulfate proteoglycan [lysosome]
   MetaNetX MNXR100739

1703. MAR07253
   xylitol [cytosol] <=> xylitol [extracellular]
   MetaNetX MNXR105264

1704. MAR07372
   keratan sulfate I [Golgi apparatus] => keratan sulfate I [extracellular]
   MetaNetX MNXR100945 Closed in the default model.

1705. MAR07374
   keratan sulfate I [extracellular] => keratan sulfate I [lysosome]
   MetaNetX MNXR100945

1706. MAR07453
   keratan sulfate II (core 2-linked) [Golgi apparatus] => keratan sulfate II (core 2-linked) [extracellular]
   MetaNetX MNXR100943 Closed in the default model.

1707. MAR07454
   keratan sulfate II (core 2-linked) [extracellular] => keratan sulfate II (core 2-linked) [lysosome]
   MetaNetX MNXR100943

1708. MAR07482
   keratan sulfate II (core 4-linked) [Golgi apparatus] => keratan sulfate II (core 4-linked) [extracellular]
   MetaNetX MNXR100944 Closed in the default model.

1709. MAR07483
   keratan sulfate II (core 4-linked) [extracellular] => keratan sulfate II (core 4-linked) [lysosome]
   MetaNetX MNXR100944

1710. MAR07499
   chondroitin sulfate A (GalNAc4S-GlcA) proteoglycan [Golgi apparatus] => chondroitin sulfate A (GalNAc4S-GlcA) proteoglycan [extracellular]
   Genes: SLC29A2
   MetaNetX MNXR96930 Closed in the default model.

1711. MAR07500
   chondroitin sulfate A (GalNAc4S-GlcA) proteoglycan [extracellular] => chondroitin sulfate A (GalNAc4S-GlcA) proteoglycan [lysosome]
   MetaNetX MNXR96930

1712. MAR07511
   chondroitin sulfate B - dermatan sulfate (IdoA2S-GalNAc4S) proteoglycan [Golgi apparatus] => chondroitin sulfate B - dermatan sulfate (IdoA2S-GalNAc4S) proteoglycan [extracellular]
   MetaNetX MNXR96931 Closed in the default model.

1713. MAR07512
   chondroitin sulfate B - dermatan sulfate (IdoA2S-GalNAc4S) proteoglycan [extracellular] => chondroitin sulfate B - dermatan sulfate (IdoA2S-GalNAc4S) proteoglycan [lysosome]
   MetaNetX MNXR96931

1714. MAR07523
   chondroitin sulfate C (GalNAc6S-GlcA) proteoglycan [Golgi apparatus] => chondroitin sulfate C (GalNAc6S-GlcA) proteoglycan [extracellular]
   MetaNetX MNXR96932

1715. MAR07524
   chondroitin sulfate C (GalNAc6S-GlcA) proteoglycan [extracellular] => chondroitin sulfate C (GalNAc6S-GlcA) proteoglycan [lysosome]
   MetaNetX MNXR96932

1716. MAR07539
   chondroitin sulfate D (GlcNAc6S-GlcA2S) proteoglycan [Golgi apparatus] => chondroitin sulfate D (GlcNAc6S-GlcA2S) proteoglycan [extracellular]
   MetaNetX MNXR96933 Closed in the default model.

1717. MAR07540
   chondroitin sulfate D (GlcNAc6S-GlcA2S) proteoglycan [extracellular] => chondroitin sulfate D (GlcNAc6S-GlcA2S) proteoglycan [lysosome]
   MetaNetX MNXR96933

1718. MAR07555
   chondroitin sulfate E (GalNAc4,6diS-GlcA) proteoglycan [Golgi apparatus] => chondroitin sulfate E (GalNAc4,6diS-GlcA) proteoglycan [extracellular]
   MetaNetX MNXR96934 Closed in the default model.

1719. MAR07556
   chondroitin sulfate E (GalNAc4,6diS-GlcA) proteoglycan [extracellular] => chondroitin sulfate E (GalNAc4,6diS-GlcA) proteoglycan [lysosome]
   MetaNetX MNXR96934

1720. MAR07579
   PA6 [Golgi apparatus] => PA6 [extracellular]
   MetaNetX MNXR104153

1721. MAR07581
   PA6 [extracellular] => PA6 [lysosome]
   MetaNetX MNXR104153

1722. MAR07583
   n2m2nmasn [Golgi apparatus] <=> n2m2nmasn [extracellular]
   MetaNetX MNXR101795

1723. MAR07584
   n2m2nmasn [extracellular] => n2m2nmasn [lysosome]
   MetaNetX MNXR101795

1724. MAR07608
   2-acetyl-1-alkyl-sn-glycero-3-phosphocholine [cytosol] <=> 2-acetyl-1-alkyl-sn-glycero-3-phosphocholine [extracellular]
   MetaNetX MNXR102327

1725. MAR07609
   1-organyl-2-lyso-sn-glycero-3-phosphocholine [cytosol] => 1-organyl-2-lyso-sn-glycero-3-phosphocholine [extracellular] Closed in the default model.

1726. MAR07634
   3 5-hydroxy-L-tryptophan [cytosol] + 2 ATP [cytosol] + 2 H2O [cytosol] => 3 5-hydroxy-L-tryptophan [extracellular] + 2 ADP [cytosol] + 2 H+ [cytosol] + 2 Pi [cytosol]
   Genes: SLC18A1 or SLC18A2
   MetaNetX MNXR95084

1727. MAR07635
   3 adrenaline [cytosol] + 2 ATP [cytosol] + 2 H2O [cytosol] => 2 ADP [cytosol] + 3 adrenaline [extracellular] + 2 H+ [cytosol] + 2 Pi [cytosol]
   Genes: SLC18A1 or SLC18A2
   MetaNetX MNXR95488 Closed in the default model.

1728. MAR09192
   adrenaline [cytosol] <=> adrenaline [extracellular]
   Genes: SLC22A2 or SLC29A4 or SLC22A1

1729. MAR07679
   1-methylnicotinamide [cytosol] + ATP [cytosol] + H2O [cytosol] => 1-methylnicotinamide [extracellular] + ADP [cytosol] + H+ [cytosol] + Pi [cytosol]
   MetaNetX MNXR94710 Closed in the default model.

1730. MAR09618
   1-methylnicotinamide [cytosol] <=> 1-methylnicotinamide [extracellular]
   Genes: SLC22A2 or SLC22A1

1731. MAR07680
   cys-gly [extracellular] + 2 H+ [extracellular] => cys-gly [cytosol] + 2 H+ [cytosol]
   Genes: SLC15A1 or SLC15A2 Closed in the default model.

1732. MAR07690
   PNP [cytosol] => PNP [extracellular]
   MetaNetX MNXR95043 Closed in the default model.

1733. MAR07691
   ATP [cytosol] + cAMP [cytosol] + H2O [cytosol] => ADP [cytosol] + cAMP [extracellular] + H+ [cytosol] + Pi [cytosol]
   Genes: ABCC5 or ABCC11 or ABCC4
   MetaNetX MNXR96448

1734. MAR07692
   ATP [cytosol] + cGMP [cytosol] + H2O [cytosol] => ADP [cytosol] + cGMP [extracellular] + H+ [cytosol] + Pi [cytosol]
   Genes: ABCC5 or ABCC11 or ABCC4
   MetaNetX MNXR96659

1735. MAR07735
   heme [cytosol] <=> heme [extracellular]
   Genes: SLC46A1
   Evidence: PMID 17129779
   MetaNetX MNXR102625

1736. MAR07774
   NAD+ [cytosol] => NAD+ [extracellular] Closed in the default model.

1737. MAR07781
   ADP [cytosol] => ADP [extracellular]
   MetaNetX MNXR98232 Closed in the default model.

1738. MAR07787
   CTP [cytosol] => CTP [extracellular] Closed in the default model.

1739. MAR07798
   CO [cytosol] <=> CO [extracellular]
   MetaNetX MNXR96863

1740. MAR07896
   ethanolamine [cytosol] <=> ethanolamine [extracellular]
   Rhea 32750, 32747

1741. MAR07898
   ITP [cytosol] <=> ITP [extracellular]

1742. MAR07900
   dITP [cytosol] <=> dITP [extracellular]

1743. MAR07903
   malonate [cytosol] => malonate [extracellular]
   Rhea 33118, 33115 Closed in the default model.

1744. MAR07904
   Na+ [extracellular] + selenate [extracellular] => Na+ [cytosol] + selenate [cytosol]
   Genes: SLC13A1
   MetaNetX MNXR104326 Closed in the default model.

1745. MAR07905
   ADP-ribose [cytosol] <=> ADP-ribose [extracellular]
   Genes: CD38
   MetaNetX MNXR95481

1746. MAR07906
   dihydroneopterin [cytosol] => dihydroneopterin [extracellular] Closed in the default model.

1747. MAR07961
   6beta-hydroxytestosterone [cytosol] => 6beta-hydroxytestosterone [extracellular]
   MetaNetX MNXR95098 Closed in the default model.

1748. MAR07964
   ATP [cytosol] + estrone-glucuronide [cytosol] + H2O [cytosol] => ADP [cytosol] + estrone-glucuronide [extracellular] + H+ [cytosol] + Pi [cytosol]
   Genes: ABCC3
   MetaNetX MNXR97961

1749. MAR07967
   androsterone-glucuronide [cytosol] + ATP [cytosol] + H2O [cytosol] => ADP [cytosol] + androsterone-glucuronide [extracellular] + H+ [cytosol] + Pi [cytosol]
   Genes: ABCC1
   MetaNetX MNXR95836

1750. MAR07975
   5alpha-dihydrotestosterone-sulfate [cytosol] => 5alpha-dihydrotestosterone-sulfate [extracellular]
   MetaNetX MNXR95059 Closed in the default model.

1751. MAR07979
   testosterone sulfate [cytosol] => testosterone sulfate [extracellular]
   MetaNetX MNXR104958 Closed in the default model.

1752. MAR07982
   ATP [cytosol] + etiocholan-3alpha-ol-17-one 3-glucuronide [cytosol] + H2O [cytosol] => ADP [cytosol] + etiocholan-3alpha-ol-17-one 3-glucuronide [extracellular] + H+ [cytosol] + Pi [cytosol]
   Genes: ABCC1
   MetaNetX MNXR95623

1753. MAR07986
   16-glucuronide-estriol [cytosol] + ATP [cytosol] + H2O [cytosol] => 16-glucuronide-estriol [extracellular] + ADP [cytosol] + H+ [cytosol] + Pi [cytosol]
   Genes: ABCC1
   MetaNetX MNXR97958

1754. MAR07990
   5alpha-dihydrotestosterone-glucuronide [cytosol] + ATP [cytosol] + H2O [cytosol] => 5alpha-dihydrotestosterone-glucuronide [extracellular] + ADP [cytosol] + H+ [cytosol] + Pi [cytosol]
   Genes: ABCC1
   MetaNetX MNXR95056

1755. MAR07994
   vitamin D2 [cytosol] <=> vitamin D2 [extracellular]
   MetaNetX MNXR105201

1756. MAR07997
   25-hydroxyvitamin D2 [cytosol] <=> 25-hydroxyvitamin D2 [extracellular]
   MetaNetX MNXR94737

1757. MAR08010
   calcidiol [cytosol] <=> calcidiol [extracellular]
   MetaNetX MNXR94739

1758. MAR08023
   [protein]-L-lysine [cytosol] <=> [protein]-L-lysine [extracellular]

1759. Peptide (Lysine) Nuclear Transport via Diffusion, EC 3.1.4.17
   [protein]-L-lysine [extracellular] <=> [protein]-L-lysine [nucleus]
   MetaNetX MNXR102489

1760. MAR08031
   debrisoquin [cytosol] <=> debrisoquin [extracellular]
   Genes: SLC22A2
   MetaNetX MNXR97225

1761. MAR08033
   4-hydroxy-debrisoquine [cytosol] <=> 4-hydroxy-debrisoquine [extracellular]
   MetaNetX MNXR95014

1762. MAR08035
   4-nitrocatechol [cytosol] => 4-nitrocatechol [extracellular]
   MetaNetX MNXR94732 Closed in the default model.

1763. MAR08039
   coumarin [cytosol] => coumarin [extracellular]
   MetaNetX MNXR96867 Closed in the default model.

1764. MAR08041
   umbelliferone [cytosol] => umbelliferone [extracellular]
   MetaNetX MNXR100576 Closed in the default model.

1765. MAR08042
   antipyrine [cytosol] <=> antipyrine [extracellular]
   MetaNetX MNXR95847

1766. MAR08044
   edaravone [cytosol] <=> edaravone [extracellular]
   MetaNetX MNXR97518

1767. MAR08045
   omeprazole [cytosol] <=> omeprazole [extracellular]
   MetaNetX MNXR102184

1768. MAR08047
   5-hydroxy-omeprazole [cytosol] <=> 5-hydroxy-omeprazole [extracellular]
   MetaNetX MNXR95079

1769. MAR08048
   paclitaxel [cytosol] => paclitaxel [extracellular]
   MetaNetX MNXR104736 Closed in the default model.

1770. MAR08050
   6-hydroxypaclitaxel [cytosol] => 6-hydroxypaclitaxel [extracellular]
   MetaNetX MNXR100742 Closed in the default model.

1771. MAR08051
   tolbutamide [cytosol] => tolbutamide [extracellular]
   MetaNetX MNXR104915 Closed in the default model.

1772. MAR08053
   4-hydroxy-tolbutamide [cytosol] => 4-hydroxy-tolbutamide [extracellular]
   MetaNetX MNXR95037 Closed in the default model.

1773. MAR08054
   nifedipine [cytosol] => nifedipine [extracellular]
   MetaNetX MNXR101962 Closed in the default model.

1774. MAR08056
   hydroxy-nifedipine [cytosol] => hydroxy-nifedipine [extracellular] Closed in the default model.

1775. MAR08057
   ebastine [cytosol] => ebastine [extracellular]
   MetaNetX MNXR96689 Closed in the default model.

1776. MAR08061
   hydroxylated-ebastine [cytosol] => hydroxylated-ebastine [extracellular]
   MetaNetX MNXR97870 Closed in the default model.

1777. MAR08073
   deoxyribose [cytosol] => deoxyribose [extracellular]
   MetaNetX MNXR97789 Closed in the default model.

1778. MAR08079
   2-methylcitrate [cytosol] <=> 2-methylcitrate [extracellular]
   MetaNetX MNXR94811

1779. MAR08080
   3,4-dihydroxyphenylethyleneglycol [cytosol] <=> 3,4-dihydroxyphenylethyleneglycol [extracellular]
   MetaNetX MNXR94834

1780. MAR08095
   norepinephrine sulfate [cytosol] => norepinephrine sulfate [extracellular]
   MetaNetX MNXR102015

1781. MAR08101
   4-nitrophenyl-sulfate [cytosol] => 4-nitrophenyl-sulfate [extracellular]
   MetaNetX MNXR95041 Closed in the default model.

1782. MAR08103
   4-pyridoxate [cytosol] + ATP [cytosol] + H2O [cytosol] => 4-pyridoxate [extracellular] + ADP [cytosol] + H+ [cytosol] + Pi [cytosol]
   MetaNetX MNXR95053

1783. MAR08104
   5-alpha-dihydrotestosterone [cytosol] <=> 5-alpha-dihydrotestosterone [extracellular]
   MetaNetX MNXR95060

1784. MAR08154
   gal-glcnac-gal-globoside [cytosol] <=> gal-glcnac-gal-globoside [extracellular]
   MetaNetX MNXR99934

1785. MAR08158
   sialyl(1,3)-sialyl(2,6)-galactosylgloboside [cytosol] => sialyl(1,3)-sialyl(2,6)-galactosylgloboside [extracellular]
   MetaNetX MNXR95280 Closed in the default model.

1786. MAR08161
   sialyl(2,3)-sialyl(2,6)-galactosylgloboside [cytosol] => sialyl(2,3)-sialyl(2,6)-galactosylgloboside [extracellular]
   MetaNetX MNXR95282 Closed in the default model.

1787. MAR08164
   disialylgalactosylgloboside [cytosol] <=> disialylgalactosylgloboside [extracellular]
   MetaNetX MNXR95286

1788. MAR08214
   digalactosylceramidesulfate [cytosol] => digalactosylceramidesulfate [extracellular]
   MetaNetX MNXR97461 Closed in the default model.

1789. MAR08223
   fucosyl-galactosylgloboside [cytosol] => fucosyl-galactosylgloboside [extracellular]
   MetaNetX MNXR99704 Closed in the default model.

1790. MAR08225
   acetyl-CoA [cytosol] <=> acetyl-CoA [Golgi apparatus]
   Genes: SLC33A1
   MetaNetX MNXR95223

1791. MAR08229
   9-O-acetylated-GD3 [cytosol] <=> 9-O-acetylated-GD3 [extracellular]
   MetaNetX MNXR102104

1792. MAR08231
   9-O-acetylated-GT3 [cytosol] <=> 9-O-acetylated-GT3 [extracellular]
   MetaNetX MNXR102106

1793. MAR08240
   sphinganine-1-phosphate [cytosol] <=> sphinganine-1-phosphate [extracellular]
   MetaNetX MNXR104482

1794. MAR08247
   sphingosylphosphorylcholine [cytosol] => sphingosylphosphorylcholine [extracellular]
   MetaNetX MNXR104479 Closed in the default model.

1795. MAR08253
   galgalgalthcrm heparan sulfate [cytosol] <=> galgalgalthcrm heparan sulfate [extracellular]
   MetaNetX MNXR99974

1796. MAR08266
   fucacgalfucgalacglcgalgluside heparan sulfate [cytosol] <=> fucacgalfucgalacglcgalgluside heparan sulfate [extracellular]
   MetaNetX MNXR99685

1797. MAR08270
   fucgalfucgalacglcgalgluside heparan sulfate [cytosol] <=> fucgalfucgalacglcgalgluside heparan sulfate [extracellular]
   MetaNetX MNXR99700

1798. MAR08273
   glycolipid [cytosol] => glycolipid [extracellular]
   MetaNetX MNXR99678 Closed in the default model.

1799. MAR08283
   galfuc12gal14acglcgalgluside heparan sulfate [cytosol] <=> galfuc12gal14acglcgalgluside heparan sulfate [extracellular]
   MetaNetX MNXR99968

1800. MAR08290
   type III A glycolipid [cytosol] <=> type III A glycolipid [extracellular]
   MetaNetX MNXR95237

1801. MAR08297
   type IIIAb [cytosol] <=> type IIIAb [extracellular]
   MetaNetX MNXR95239

1802. MAR08300
   galfucgalacglcgal14acglcgalgluside heparan sulfate [cytosol] => galfucgalacglcgal14acglcgalgluside heparan sulfate [extracellular]
   MetaNetX MNXR99970 Closed in the default model.

1803. MAR08304
   galgalfucfucgalacglcgalacglcgal14acglcgalgluside heparan sulfate [cytosol] <=> galgalfucfucgalacglcgalacglcgal14acglcgalgluside heparan sulfate [extracellular]
   MetaNetX MNXR99972

1804. MAR08311
   fucfucfucgalacglc13galacglcgal14acglcgalgluside heparan sulfate [cytosol] <=> fucfucfucgalacglc13galacglcgal14acglcgalgluside heparan sulfate [extracellular]
   MetaNetX MNXR99694

1805. MAR08313
   fucfuc132galacglcgal14acglcgalgluside heparan sulfate [cytosol] => fucfuc132galacglcgal14acglcgalgluside heparan sulfate [extracellular]
   MetaNetX MNXR99692 Closed in the default model.

1806. MAR08315
   fucfucfucgalacglcgal14acglcgalgluside heparan sulfate [cytosol] => fucfucfucgalacglcgal14acglcgalgluside heparan sulfate [extracellular]
   MetaNetX MNXR99696 Closed in the default model.

1807. MAR08321
   IV3Neu5Ac,III4Fuc-Lc4Cer [cytosol] => IV3Neu5Ac,III4Fuc-Lc4Cer [extracellular]
   MetaNetX MNXR99686 Closed in the default model.

1808. MAR08324
   lacto-N-fucopentaosyl-III-ceramide [cytosol] => lacto-N-fucopentaosyl-III-ceramide [extracellular]
   MetaNetX MNXR99698 Closed in the default model.

1809. MAR08329
   3,8-LD1 [cytosol] <=> 3,8-LD1 [extracellular]
   MetaNetX MNXR95284

1810. MAR08336
   III3Fuc-nLc6Cer [cytosol] => III3Fuc-nLc6Cer [extracellular]
   MetaNetX MNXR99676 Closed in the default model.

1811. MAR08339
   VI3NeuAc-nLc6Cer [cytosol] => VI3NeuAc-nLc6Cer [extracellular]
   MetaNetX MNXR95293 Closed in the default model.

1812. MAR08340
   L-arabinose [cytosol] <=> L-arabinose [extracellular]

1813. MAR08343
   L-arabitol [cytosol] => L-arabitol [extracellular]
   MetaNetX MNXR95190

1814. MAR08374
   chitin-component [cytosol] => chitin-component [extracellular] Closed in the default model.

1815. MAR08408
   H2O2 [cytosol] <=> H2O2 [extracellular]
   MetaNetX MNXR98640

1816. MAR08420
   2,6-dimethylheptanoyl-carnitine [cytosol] => 2,6-dimethylheptanoyl-carnitine [extracellular]
   MetaNetX MNXR96433 Closed in the default model.

1817. MAR08520
   1-alkyl-2-lysoglycerol-3-phosphocholine [cytosol] => 1-alkyl-2-lysoglycerol-3-phosphocholine [extracellular]
   MetaNetX MNXR95650 Closed in the default model.

1818. MAR08536
   tyramine-O-sulfate [cytosol] => tyramine-O-sulfate [extracellular]
   MetaNetX MNXR104983 Closed in the default model.

1819. MAR08567
   maltodecaose [cytosol] => maltodecaose [extracellular] Closed in the default model.

Subsystem: Transport reactions